Alanine and Aspartate Metabolism in an organism or community that the file does not name
Subsystem of jmc_AM1_KO (jeremymchacon/comets_protocols), a genome-scale metabolic model of an organism or community that the file does not name. It holds 7 reactions.
The model file names no subsystems; reactions are grouped by the subsystem or pathway that their identifiers have in BiGG, VMH, KEGG or MetaCyc, so a group may be only a fragment of its pathway.

- 4-Phospho-L-aspartate + H+ + NADPH -> L-Aspartate 4-semialdehyde + NADP+ + Phosphate in the cytosol. ASADi, no gene assigned.
- 2-Oxoglutarate + ala-L <-> glu-L + Pyruvate in the cytosol. L-alanine transaminase (EC 2.6.1.2), no gene assigned.
- ala-L <-> ala-D in the cytosol. Alanine racemase (EC 5.1.1.1), no gene assigned.
- 2 ala-D + ATP C10H12N5O13P3 <-> D-Alanyl-D-alanine + ADP C10H12N5O10P2 + H+ + Phosphate in the cytosol. ALAALA, no gene assigned.
- asp-L + ATP C10H12N5O13P3 + gln-L + H2O -> asn-L + AMP C10H12N5O7P + glu-L + H+ + Diphosphate in the cytosol. Asparagine synthase (glutamine-hydrolysing) (EC 6.3.5.4), no gene assigned.
- asn-L + H2O -> asp-L + Ammonium in the cytosol. L-asparaginase (EC 3.5.1.1, 3.5.1.38, 3.5.5.4), no gene assigned.
- asp-L -> Fumarate + Ammonium in the cytosol. L-aspartase (EC 4.3.1.1), no gene assigned.